Glycine, serine and threonine metabolism - Mycobacterium tuberculosis UT205
KEGG pathway mtd00260
Organism: Mycobacterium tuberculosis UT205 (Prokaryotes > Bacteria > Actinomycetota > Mycobacterium)
Projected from a reference pathway through KEGG orthologs, so not all of it need apply to this organism.
Class: Metabolism > Amino acid metabolism

Threonine biosynthesis, aspartate => homoserine => threonine (module M00018, complete in this genome):
1. L-Aspartate => 4-Phospho-L-aspartate. ATP + L-Aspartate <=> ADP + 4-Phospho-L-aspartate (R00480, EC 2.7.2.4). Catalysed by aspartate kinase: ask (UDA_3709c).
2. 4-Phospho-L-aspartate => L-Aspartate 4-semialdehyde. L-Aspartate 4-semialdehyde + Orthophosphate + NADP+ <=> 4-Phospho-L-aspartate + NADPH + H+ (R02291, EC 1.2.1.11). Catalysed by aspartate-semialdehyde dehydrogenase: asd (UDA_3708c).
3. L-Aspartate 4-semialdehyde <=> L-Homoserine. L-Homoserine + NAD+ <=> L-Aspartate 4-semialdehyde + NADH + H+ (R01773, EC 1.1.1.3). Catalysed by homoserine dehydrogenase: thrA (UDA_1294). Alternatively: L-Homoserine + NADP+ <=> L-Aspartate 4-semialdehyde + NADPH + H+ (R01775, EC 1.1.1.3). Catalysed by homoserine dehydrogenase: thrA.
4. L-Homoserine => O-Phospho-L-homoserine. ATP + L-Homoserine <=> ADP + O-Phospho-L-homoserine (R01771, EC 2.7.1.39). Catalysed by homoserine kinase: thrB (UDA_1296).
5. O-Phospho-L-homoserine => L-Threonine. O-Phospho-L-homoserine + H2O <=> L-Threonine + Orthophosphate (R01466, EC 4.2.3.1). Catalysed by threonine synthase: thrC (UDA_1295).

Serine biosynthesis, glycerate-3P => serine (module M00020, complete in this genome):
1. 3-Phospho-D-glycerate <=> 3-Phosphonooxypyruvate. 3-Phospho-D-glycerate + NAD+ <=> 3-Phosphonooxypyruvate + NADH + H+ (R01513, EC 1.1.1.95). Catalysed by D-3-phosphoglycerate dehydrogenase / 2-oxoglutarate reductase: serA2 (UDA_0728c), serA1 (UDA_2996c).
2. 3-Phosphonooxypyruvate <=> O-Phospho-L-serine. O-Phospho-L-serine + 2-Oxoglutarate <=> 3-Phosphonooxypyruvate + L-Glutamate (R04173, EC 2.6.1.52). Catalysed by phosphoserine aminotransferase: serC (UDA_0884c).
3. O-Phospho-L-serine => L-Serine. O-Phospho-L-serine + H2O <=> L-Serine + Orthophosphate (R00582, EC 3.1.3.3). Catalysed by phosphoserine phosphatase: serB2 (UDA_3042c).

Glycine cleavage system (module M00621, complete in this genome):
1. Glycine + Lipoylprotein <=> [Protein]-S8-aminomethyldihydrolipoyllysine + CO2 (R03425, EC 1.4.4.2). Catalysed by glycine cleavage system P protein (glycine dehydrogenase): gcvB (UDA_1832).
2. [Protein]-S8-aminomethyldihydrolipoyllysine + Tetrahydrofolate <=> Dihydrolipoylprotein + 5,10-Methylenetetrahydrofolate + Ammonia (R04125, EC 2.1.2.10). Catalysed by glycine cleavage system T protein (aminomethyltransferase): gcvT (UDA_2211c).
3. Dihydrolipoylprotein => Lipoylprotein. Dihydrolipoylprotein + NAD+ <=> Lipoylprotein + NADH + H+ (R03815, EC 1.8.1.4). Catalysed by dihydrolipoyl dehydrogenase: lpd (UDA_0462).
4. From the substrate of step 2: Glycine + Tetrahydrofolate => Ammonia + 5,10-Methylenetetrahydrofolate. Glycine + Tetrahydrofolate + NAD+ <=> 5,10-Methylenetetrahydrofolate + Ammonia + CO2 + NADH + H+ (R01221, EC 1.4.1.27). Catalysed by glycine cleavage system P protein (glycine dehydrogenase): gcvB; dihydrolipoyl dehydrogenase: lpd; glycine cleavage system T protein (aminomethyltransferase): gcvT; glycine cleavage system H protein: gcvH (UDA_1826).

Further reactions:
- Glycine <=> L-Serine. 5,10-Methylenetetrahydrofolate + Glycine + H2O <=> Tetrahydrofolate + L-Serine (R00945, EC 2.1.2.1). Catalysed by glycine hydroxymethyltransferase: glyA2 (UDA_0070c), glyA1 (UDA_1093).
- L-Serine => Pyruvate. L-Serine <=> Pyruvate + Ammonia (R00220, EC 4.3.1.17, 4.3.1.19). Catalysed by L-serine dehydratase: sdaA (UDA_0069c); threonine dehydratase: ilvA (UDA_1559).
- L-Serine + L-Homocysteine => L-Cystathionine. L-Serine + L-Homocysteine <=> L-Cystathionine + H2O (R01290, EC 4.2.1.22). Catalysed by cystathionine beta-synthase: cbs (UDA_1077).
- Glycine => Glyoxylate. Glycine + H2O + Oxygen <=> Glyoxylate + Ammonia + Hydrogen peroxide (R00366, EC 1.4.3.3). Catalysed by D-amino-acid oxidase: aao (UDA_1905c).
- Aminoacetone => Methylglyoxal. Aminoacetone + H2O + Oxygen <=> Methylglyoxal + Ammonia + Hydrogen peroxide (R02529, EC 1.4.3.4). Catalysed by monoamine oxidase: aofH (UDA_3170).
- L-Threonine => 2-Oxobutanoate. L-Threonine <=> 2-Oxobutanoate + Ammonia (R00996, EC 4.3.1.19). Catalysed by threonine dehydratase: ilvA.
- L-Serine => L-Cysteine. L-Serine + Hydrogen sulfide <=> L-Cysteine + H2O (R00891, EC 4.2.1.22). Catalysed by cystathionine beta-synthase: cbs.
- L-Serine => Phosphatidylserine. CDP-diacylglycerol + L-Serine <=> CMP + Phosphatidylserine (R01800, EC 2.7.8.8). Catalysed by CDP-diacylglycerol---serine O-phosphatidyltransferase: pssA (UDA_0436c).
- L-Serine => L-Tryptophan. L-Serine + Indoleglycerol phosphate <=> L-Tryptophan + D-Glyceraldehyde 3-phosphate + H2O (R02722, EC 4.2.1.20). Catalysed by tryptophan synthase alpha chain: trpA (UDA_1613); tryptophan synthase beta chain: trpB (UDA_1612).
- 2-Phospho-D-glycerate <=> 3-Phospho-D-glycerate (R01518, EC 5.4.2.11). Catalysed by 2,3-bisphosphoglycerate-dependent phosphoglycerate mutase: gpm1 (UDA_0489).

Modules complete in this genome:
- Serine biosynthesis, glycerate-3P => serine (M00020)
- Threonine biosynthesis, aspartate => homoserine => threonine (M00018)
- Glycine cleavage system (M00621)
